Retinol metabolism in Weeksella virosa (strain ATCC 43766 / DSM 16922 / JCM 21250 / NBRC 16016 / NCTC 11634 / CL345/78)
Subsystem of Path2Models BMID000000140439, a genome-scale metabolic model of Weeksella virosa (strain ATCC 43766 / DSM 16922 / JCM 21250 / NBRC 16016 / NCTC 11634 / CL345/78). It holds 2 reactions and 2 genes.
The model assigns no subsystems; reactions are grouped by the KEGG pathway of their KEGG reaction, so a group may be only a fragment of its pathway. Arrows are two-way because the pipeline did not curate directions.

1. retinyl-palmitate palmitohydrolase (MNXR6164_i), EC 3.1.1.-, 3.1.1.1, 3.1.1.13, 3.1.1.21, 3.1.1.3, 3.1.1.64
   H2O + all-trans-retinyl palmitate <=> H(+) + palmitate + all-trans-retinol  (intracellular)
   Genes: MetaCyc_GHXX_583_MONOMER

2. all-trans-13,14-dihydroretinol:acceptor 13,14-oxidoreductas (MNXR57213_i), EC 1.3.99.23
   AH2 + all-trans-retinol <=> all-trans-13,14-dihydroretinol + an oxidized electron acceptor  (intracellular)
   Genes: MetaCyc_GHXX_1632_MONOMER